AGORA2 Faecalibacterium cf ERR1022328: Propanoate metabolism
Organism: Faecalibacterium cf ERR1022328
4 reactions and 6 genes.

1. Acetoacetyl Coenzyme A:Acetate Coa-Transferase (AACOAT), EC 6.2.1.16
   Acetoacetate + ATP + CoA -> Acetoacetyl-CoA + AMP + Diphosphate  (cytosol)
   Genes: unknown gene and (ERR1022328.contigs.RAST.CDS.1139 or ERR1022328.contigs.RAST.CDS.928 or ERR1022328.contigs.RAST.CDS.929)
   Rhea 16120; KEGG R01357; MetaNetX MNXR95136

2. 2-Oxobutanoate formate lyase (OBTFL), EC 2.3.1.54
   2-Oxobutanoate + CoA -> Formate + Propanoyl-CoA  (cytosol)
   Genes: ERR1022328.contigs.RAST.CDS.938
   MetaNetX MNXR3938

3. Phosphate acetyltransferase (PTA2), EC 2.3.1.8
   phosphate + Propanoyl-CoA -> CoA + Propanoyl phosphate  (cytosol)
   Genes: ERR1022328.contigs.RAST.CDS.2294
   MetaNetX MNXR4501

4. Propionate kinase (PPAKr), EC 2.7.2.1
   ADP + Propanoyl phosphate <-> ATP + Propionate  (cytosol)
   Genes: ERR1022328.contigs.RAST.CDS.2188
   MetaNetX MNXR4375

Genes: ERR1022328.contigs.RAST.CDS.1139, ERR1022328.contigs.RAST.CDS.928, ERR1022328.contigs.RAST.CDS.929, ERR1022328.contigs.RAST.CDS.938, ERR1022328.contigs.RAST.CDS.2188, ERR1022328.contigs.RAST.CDS.2294